Transport in an organism or community that the file does not name (part 1 of 2)
Subsystem of SRR9220238.asm1 (Gibbons-Lab/2021_microbiome_course_data), a genome-scale metabolic model of an organism or community that the file does not name. It holds 162 reactions and 129 genes.
The model file names no subsystems; reactions are grouped by the subsystem or pathway that their identifiers have in BiGG, VMH, KEGG or MetaCyc, so a group may be only a fragment of its pathway.

1. 2 Phosphoglycolate transport inout via proton symport (2PGLYCt6)
   2-Phosphoglycolate [extracellular space] + H+ [extracellular space] ⇌ 2-Phosphoglycolate [cytosol] + H+ [cytosol]
   MetaNetX MNXR94822

2. 3 methylbutanoic acid transport H symport (3MBAt6)
   3 methylbutanoic acid [cytosol] + H+ [cytosol] ⇌ 3 methylbutanoic acid [extracellular space] + H+ [extracellular space]

3. MNXR68734 (4HBAt)
   4-Hydroxy-benzyl alcohol [extracellular space] ⇌ 4-Hydroxy-benzyl alcohol [cytosol]

4. Trans-4-Hydroxy-L-proline transport (transport mechanism unknown - evidence from biolog data) (4HPRO_LT_Et)
   Trans 4 Hydroxy L proline [extracellular space] ⇌ Trans 4 Hydroxy L proline [cytosol]

5. 5-Dehydro-D-gluconate transport (transport mechanism unknown - evidence from biolog data) (5DGLCN_Et)
   5-Dehydro-D-gluconate [extracellular space] ⇌ 5-Dehydro-D-gluconate [cytosol]

6. Acetoacetate transport (transport mechanism unknown - evidence from biolog data) (ACAC_Et)
   Acetoacetate [extracellular space] ⇌ Acetoacetate [cytosol]

7. N-Acetyl-D-glucosamine transport via PEP:Pyr PTS (ACGApts)
   N-Acetyl-D-glucosamine [extracellular space] + Phosphoenolpyruvate [cytosol] → N-Acetyl-D-glucosamine 6-phosphate [cytosol] + Pyruvate [cytosol]
   Genes: k141_23_282 or k141_23_79 or (k141_23_282 and k141_23_79)
   MetaNetX MNXR95253

8. Galactose transport via PTS (GALpts)
   D-Galactose [extracellular space] + Phosphoenolpyruvate [cytosol] ⇌ D-Galactose 6-phosphate [cytosol] + Pyruvate [cytosol]
   Genes: k141_23_282

9. L-alanine transport via ABC system (ALAabc)
   L-Alanine [extracellular space] + ATP [cytosol] + H2O [cytosol] → ADP [cytosol] + L-Alanine [cytosol] + H+ [cytosol] + Phosphate [cytosol]
   Genes: k141_22_126 or k141_22_127 or k141_22_349 or k141_5_3 or k141_5_4 or (k141_11_18 and k141_11_19 and k141_11_20 and k141_11_21)
   MetaNetX MNXR95703

10. Arbutin transport via PEPPyr PTS (ARBTpts)
   Arbutin [extracellular space] + Phosphoenolpyruvate [cytosol] → Arbutin 6-phosphate [cytosol] + Pyruvate [cytosol]
   Genes: k141_23_282 or (k141_23_282 and k141_23_79)
   Rhea 34943, 34944; MetaNetX MNXR95932

11. L-arabinose transport via ABC system (ARBabc), EC 3.6.3.17
   L-Arabinose [extracellular space] + ATP [cytosol] + H2O [cytosol] → ADP [cytosol] + L-Arabinose [cytosol] + H+ [cytosol] + Phosphate [cytosol]
   Genes: k141_16_102 and k141_5_8 and k141_6_21
   MetaNetX MNXR95935

12. L-arabinose transport via proton symport (ARBt2r)
   L-Arabinose [extracellular space] + H+ [extracellular space] → L-Arabinose [cytosol] + H+ [cytosol]
   Genes: k141_15_227 or k141_5_9
   MetaNetX MNXR95936

13. L-ascorbate transport via PEP:Pyr PTS (ASCBpts)
   L-Ascorbate [extracellular space] + Phosphoenolpyruvate [cytosol] → L-ascorbate-6-phosphate [cytosol] + Pyruvate [cytosol]
   Genes: k141_23_282 and k141_23_286

14. L-aspartate transport via ABC system (ASPabc), EC 3.6.3.21
   L-Aspartate [extracellular space] + ATP [cytosol] + H2O [cytosol] → ADP [cytosol] + L-Aspartate [cytosol] + H+ [cytosol] + Phosphate [cytosol]
   Genes: k141_22_126 or k141_22_127 or k141_22_349 or k141_5_3 or k141_5_4 or (k141_13_15 and k141_22_128) or (k141_22_126 and k141_22_127)
   Rhea 29039, 29040; MetaNetX MNXR96103

15. Beta Alanine transport in via proton symport (BALAt2r)
   Beta-Alanine [extracellular space] + H+ [extracellular space] → Beta-Alanine [cytosol] + H+ [cytosol]
   Genes: k141_16_88
   Rhea 29459, 29460; MetaNetX MNXR96212

16. Biotin ABC transporter (BTNt)
   ATP [cytosol] + Biotin [extracellular space] + H2O [cytosol] → ADP [cytosol] + Biotin [cytosol] + H+ [cytosol] + Phosphate [cytosol]
   Genes: k141_22_157 and k141_22_550

17. Calcium efflux  via ABC system (CA2abc1), EC 3.6.3.8
   ATP [cytosol] + Calcium [cytosol] + H2O [cytosol] → ADP [cytosol] + Calcium [extracellular space] + H+ [cytosol] + Phosphate [cytosol]
   Genes: k141_8_3
   Rhea 18105, 18106; MetaNetX MNXR96435

18. Cadmium transport out via ABC system (CD2abc1), EC 3.6.3.3, 3.6.3.46
   ATP [cytosol] + Cadmium [cytosol] + H2O [cytosol] → ADP [cytosol] + Cadmium [extracellular space] + H+ [cytosol] + Phosphate [cytosol]
   Genes: k141_20_67 or k141_21_22
   Rhea 12132, 12133; MetaNetX MNXR96495

19. Cellobiose transport via ATP transporter (CELLBabc)
   ATP [cytosol] + Cellobiose [extracellular space] + H2O [cytosol] → ADP [cytosol] + Cellobiose [cytosol] + H+ [cytosol] + Phosphate [cytosol]
   Genes: (k141_23_146 and k141_23_147) or (k141_23_144 and k141_23_147 and k141_23_148)
   MetaNetX MNXR96587

20. Choline transport via ABC system (CHLabc)
   ATP [cytosol] + Choline [extracellular space] + H2O [cytosol] → ADP [cytosol] + Choline [cytosol] + H+ [cytosol] + Phosphate [cytosol]
   Genes: k141_15_75 or k141_22_394
   Rhea 38715, 38716; MetaNetX MNXR96691

21. COAt
   CoA [extracellular space] ⇌ CoA [cytosol]
   MetaNetX MNXR96815

22. L-cysteine transport via ABC system (CYSabc), EC 3.6.3.21
   ATP [cytosol] + L-Cysteine [extracellular space] + H2O [cytosol] → ADP [cytosol] + L-Cysteine [cytosol] + H+ [cytosol] + Phosphate [cytosol]
   Genes: k141_22_126 or k141_22_127 or k141_22_349 or k141_5_3 or k141_5_4 or (k141_22_126 and k141_5_4)
   Rhea 29783, 29784; MetaNetX MNXR97025

23. D-alanine transport via proton symport (DALAt2r)
   D-Alanine [extracellular space] + H+ [extracellular space] → D-Alanine [cytosol] + H+ [cytosol]
   Genes: k141_20_96 or k141_23_379
   Rhea 28903, 28904; MetaNetX MNXR97135

24. Dextrin transport in via proton symport (DEXTRINt2)
   Dextrin [extracellular space] + H+ [extracellular space] → Dextrin [cytosol] + H+ [cytosol]
   MetaNetX MNXR97260

25. Dipeptide transport via ABC system  ala asp (DIPEPabc1)
   Ala L asp L [extracellular space] + ATP [cytosol] + H2O [cytosol] → ADP [cytosol] + Ala L asp L [cytosol] + H+ [cytosol] + Phosphate [cytosol]
   Genes: k141_15_119 and k141_15_92 and k141_23_147
   Rhea 37263, 37264; MetaNetX MNXR97467

26. Dipeptide transport via ABC system  gly glu (DIPEPabc10)
   ATP [cytosol] + Gly glu L [extracellular space] + H2O [cytosol] → ADP [cytosol] + Gly glu L [cytosol] + H+ [cytosol] + Phosphate [cytosol]
   Genes: k141_15_119 and k141_15_92 and k141_23_147
   MetaNetX MNXR97468

27. Dipeptide transport via ABC system  met ala (DIPEPabc12)
   ATP [cytosol] + H2O [cytosol] + Met L ala L C8H16N2O3S [extracellular space] → ADP [cytosol] + H+ [cytosol] + Met L ala L C8H16N2O3S [cytosol] + Phosphate [cytosol]
   Genes: k141_15_119 and k141_15_92 and k141_23_147
   MetaNetX MNXR97470

28. Dipeptide transport via ABC system  gly asp (DIPEPabc13)
   ATP [cytosol] + Gly asp L [extracellular space] + H2O [cytosol] → ADP [cytosol] + Gly asp L [cytosol] + H+ [cytosol] + Phosphate [cytosol]
   Genes: k141_15_119 and k141_15_92 and k141_23_147
   MetaNetX MNXR142734

29. Dipeptide transport via ABC system  gly pro L (DIPEPabc14)
   ATP [cytosol] + Gly pro L C7H12N2O3 [extracellular space] + H2O [cytosol] → ADP [cytosol] + Gly pro L C7H12N2O3 [cytosol] + H+ [cytosol] + Phosphate [cytosol]
   Genes: k141_15_119 and k141_15_92 and k141_23_147
   MetaNetX MNXR97472

30. Dipeptide transport via ABC system  cgly (DIPEPabc15)
   ATP [cytosol] + Cys Gly [extracellular space] + H2O [cytosol] → ADP [cytosol] + Cys Gly [cytosol] + H+ [cytosol] + Phosphate [cytosol]
   Genes: k141_15_119 and k141_15_92 and k141_23_147
   MetaNetX MNXR96656

31. Dipeptide transport via ABC system  ala glu (DIPEPabc3)
   Ala L glu L [extracellular space] + ATP [cytosol] + H2O [cytosol] → ADP [cytosol] + Ala L glu L [cytosol] + H+ [cytosol] + Phosphate [cytosol]
   Genes: k141_15_119 and k141_15_92 and k141_23_147
   MetaNetX MNXR97474

32. Dipeptide transport via ABC system  gly asn (DIPEPabc8)
   ATP [cytosol] + Gly asn L [extracellular space] + H2O [cytosol] → ADP [cytosol] + Gly asn L [cytosol] + H+ [cytosol] + Phosphate [cytosol]
   Genes: k141_15_119 and k141_15_92 and k141_23_147
   MetaNetX MNXR97479

33. 5-Deoxy-D-ribose transport by diffusion (DRIBtex_1)
   5'-deoxyribose [cytosol] → 5'-deoxyribose [extracellular space]

34. D-serine transport via proton symport (DSERt2)
   H+ [extracellular space] + D-Serine [extracellular space] → H+ [cytosol] + D-Serine [cytosol]
   Genes: k141_20_96 or k141_23_379
   MetaNetX MNXR97798

35. 1-deoxy-d-xyluose transport (DXYLUDtex)
   1-deoxy-D-xylulose [extracellular space] ⇌ 1-deoxy-D-xylulose [periplasm]
   Rhea 28446, 28447; MetaNetX MNXR97833

36. Iron (II) transport via ABC system (FE2abc)
   ATP [cytosol] + Fe2+ [extracellular space] + H2O [cytosol] → ADP [cytosol] + Fe2+ [cytosol] + H+ [cytosol] + Phosphate [cytosol]
   Genes: k141_22_170 or k141_22_231 or k141_22_496
   MetaNetX MNXR99504

37. Iron (III) transport via ABC system (FE3abc), EC 3.6.3.30
   ATP [cytosol] + Iron (Fe3+) [extracellular space] + H2O [cytosol] → ADP [cytosol] + Iron (Fe3+) [cytosol] + H+ [cytosol] + Phosphate [cytosol]
   Genes: k141_15_75 or k141_16_18 or k141_22_325 or k141_23_234 or k141_23_259
   Rhea 12332, 12333; MetaNetX MNXR99525

38. Ferric iron uptake, plasma membrane (FE3t)
   Iron (Fe3+) [extracellular space] ⇌ Iron (Fe3+) [cytosol]
   Genes: k141_23_369
   Rhea 34971, 34972; MetaNetX MNXR99522

39. Iron  III  dicitrate transport via ABC system (FEDCabc)
   ATP [cytosol] + 2 Citrate [extracellular space] + Iron (Fe3+) [extracellular space] + H2O [cytosol] → ADP [cytosol] + 2 Citrate [cytosol] + Iron (Fe3+) [cytosol] + H+ [cytosol] + Phosphate [cytosol]
   Genes: k141_22_231
   MetaNetX MNXR99538

40. D-fructose transport via PEP:Pyr PTS (FRUpts)
   D-Fructose [extracellular space] + Phosphoenolpyruvate [cytosol] → D-Fructose 1-phosphate [cytosol] + Pyruvate [cytosol]
   Genes: k141_23_282 or k141_23_286 or (k141_23_282 and k141_23_288)
   MetaNetX MNXR99661

41. Galactitol transport via PEP:Pyr PTS (GALTpts)
   Galactitol [extracellular space] + Phosphoenolpyruvate [cytosol] → Galactitol 1-phosphate [cytosol] + Pyruvate [cytosol]
   Genes: k141_23_282
   MetaNetX MNXR100018

42. D-galactose transport via ABC system (GALabc), EC 3.6.3.17
   ATP [cytosol] + D-Galactose [extracellular space] + H2O [cytosol] → ADP [cytosol] + D-Galactose [cytosol] + H+ [cytosol] + Phosphate [cytosol]
   Genes: k141_22_138 or (k141_19_27 and k141_19_28)
   MetaNetX MNXR100023

43. D galactose transport in via proton symport (GALt2)
   D-Galactose [extracellular space] + H+ [extracellular space] → D-Galactose [cytosol] + H+ [cytosol]
   Genes: k141_7_35
   Rhea 29019, 29020; MetaNetX MNXR100026

44. D-glucosamine transport via PEP:Pyr PTS (GAMpts)
   D-Glucosamine [extracellular space] + Phosphoenolpyruvate [cytosol] → D-Glucosamine 6-phosphate [cytosol] + Pyruvate [cytosol]
   Genes: k141_23_282 or k141_23_79
   MetaNetX MNXR100034

45. D gluconate transport via proton symport (GLCNt2ir)
   D Gluconate [extracellular space] + H+ [extracellular space] → D Gluconate [cytosol] + H+ [cytosol]
   Genes: k141_23_250
   Rhea 28831, 28832; MetaNetX MNXR100209

46. D-gluconate transport via proton symport, reversible (GLCNt2r)
   D-Gluconate [extracellular space] + H+ [extracellular space] → D-Gluconate [cytosol] + H+ [cytosol]
   Genes: k141_23_250
   Rhea 28831, 28832; MetaNetX MNXR100209

47. D-glucose transport via ABC system (GLCabc), EC 3.6.3.17
   ATP [cytosol] + D-Glucose [extracellular space] + H2O [cytosol] → ADP [cytosol] + D-Glucose [cytosol] + H+ [cytosol] + Phosphate [cytosol]
   Genes: (k141_19_27 and k141_19_28) or (k141_5_8 and k141_6_21) or (k141_13_23 and k141_17_35 and k141_23_339) or (k141_13_23 and k141_22_4 and k141_5_8 and k141_7_20)
   MetaNetX MNXR100236

48. D-glucose transport via PEP:Pyr PTS (GLCpts)
   D-Glucose [extracellular space] + Phosphoenolpyruvate [cytosol] → D-Glucose 6-phosphate [cytosol] + Pyruvate [cytosol]
   Genes: k141_23_282 or k141_23_79 or (k141_23_282 and k141_23_79)
   MetaNetX MNXR100237

49. L-glutamine transport via ABC system (GLNabc), EC 3.6.3.21
   ATP [cytosol] + L-Glutamine [extracellular space] + H2O [cytosol] → ADP [cytosol] + L-Glutamine [cytosol] + H+ [cytosol] + Phosphate [cytosol]
   Genes: k141_22_126 or k141_22_127 or k141_22_349 or k141_22_46 or k141_5_3 or k141_5_4 or (k141_22_126 and k141_22_127) or (k141_22_129 and k141_22_46) or (k141_11_43 and k141_22_32 and k141_5_6) or (k141_13_15 and k141_22_128 and k141_22_129 and k141_22_32) or (k141_22_127 and k141_22_31 and k141_22_32 and k141_22_34)
   Rhea 29895, 29896; MetaNetX MNXR100258

50. Glucan transport via ATP transporter (GLUCAN2abc)
   ATP [cytosol] + Beta-1,3/1,4-glucan (Barley, n=6, Glc beta1->3,4 Glc) [extracellular space] + H2O [cytosol] → ADP [cytosol] + Beta-1,3/1,4-glucan (Barley, n=6, Glc beta1->3,4 Glc) [cytosol] + H+ [cytosol] + Phosphate [cytosol]
   Genes: k141_22_260 and k141_23_147 and k141_23_148
   MetaNetX MNXR100279

51. Glucan transport via ATP transporter (GLUCANabc)
   ATP [cytosol] + Beta-1,3/1,4-glucan (Barley, n=4, Glc beta1->3,4 Glc) [extracellular space] + H2O [cytosol] → ADP [cytosol] + Beta-1,3/1,4-glucan (Barley, n=4, Glc beta1->3,4 Glc) [cytosol] + H+ [cytosol] + Phosphate [cytosol]
   Genes: k141_22_260 and k141_23_147 and k141_23_148
   MetaNetX MNXR100280

52. L-glutamate transport via ABC system (GLUabc), EC 3.6.3.21
   ATP [cytosol] + L-Glutamate [extracellular space] + H2O [cytosol] → ADP [cytosol] + L-Glutamate [cytosol] + H+ [cytosol] + Phosphate [cytosol]
   Genes: k141_22_126 or k141_22_127 or k141_22_349 or k141_5_3 or k141_5_4 or (k141_13_15 and k141_22_128) or (k141_22_126 and k141_22_127)
   Rhea 29035, 29036; MetaNetX MNXR100299

53. Glycine betaine transport via ABC system (GLYBabc)
   ATP [cytosol] + Glycine betaine [extracellular space] + H2O [cytosol] → ADP [cytosol] + Glycine betaine [cytosol] + H+ [cytosol] + Phosphate [cytosol]
   Genes: k141_15_75 or k141_22_394 or k141_22_544 or (k141_15_23 and k141_15_24) or (k141_15_24 and k141_22_544)
   Rhea 32783, 32784; MetaNetX MNXR100314

54. Sn-Glycerol 3-phosphate transport via ABC system (GLYC3Pabc), EC 3.6.3.20
   ATP [cytosol] + Glycerol 3-phosphate [extracellular space] + H2O [cytosol] → ADP [cytosol] + Glycerol 3-phosphate [cytosol] + H+ [cytosol] + Phosphate [cytosol]
   Genes: (k141_11_6 and k141_13_23 and k141_23_338) or (k141_19_35 and k141_23_338 and k141_23_341)
   Rhea 21668, 21669; MetaNetX MNXR100320

55. Glycine transport via ABC system (GLYabcpp)
   ATP [cytosol] + Glycine [periplasm] + H2O [cytosol] → ADP [cytosol] + Glycine [cytosol] + H+ [cytosol] + Phosphate [cytosol]
   Genes: (k141_11_42 and k141_22_128 and k141_22_32) or (k141_11_18 and k141_11_19 and k141_11_20 and k141_11_21)
   MetaNetX MNXR100367

56. Glutathione transport (GTHRDt2_1)
   ATP [cytosol] + Reduced glutathione [extracellular space] + H2O [cytosol] → ADP [cytosol] + Reduced glutathione [cytosol] + H+ [cytosol] + Phosphate [cytosol]
   Genes: k141_15_119 or (k141_15_119 and k141_15_90) or (k141_22_126 and k141_22_127) or (k141_22_126 and k141_5_4) or (k141_15_119 and k141_15_89 and k141_15_90)

57. H2s transport (diffusion) (H2St1)
   Hydrogen sulfide [cytosol] ⇌ Hydrogen sulfide [extracellular space]
   Genes: none (spontaneous)
   MetaNetX MNXR100494

58. L-histidine transport via ABC system (HISabc), EC 3.6.3.21
   ATP [cytosol] + H2O [cytosol] + L-Histidine [extracellular space] → ADP [cytosol] + H+ [cytosol] + L-Histidine [cytosol] + Phosphate [cytosol]
   Genes: k141_11_43 or k141_22_126 or k141_22_127 or k141_22_131 or k141_22_349 or k141_5_3 or k141_5_4
   Rhea 29891, 29892; MetaNetX MNXR100644

59. L histidine reversible transport via proton symport (HISt2r)
   H+ [extracellular space] + L-Histidine [extracellular space] → H+ [cytosol] + L-Histidine [cytosol]
   Genes: k141_16_88
   Rhea 37047, 37048; MetaNetX MNXR100645

60. Hydroxymethl pyrimidine phosphate ABC transport (HMPPtr)
   4-Amino-5-hydroxymethyl-2-methylpyrimidine [extracellular space] + ATP [cytosol] + H2O [cytosol] → 4-Amino-5-hydroxymethyl-2-methylpyrimidine [cytosol] + ADP [cytosol] + H+ [cytosol] + Phosphate [cytosol]
   Genes: k141_22_537 and k141_22_538

61. Hydroquinone transport inout via proton symport (HQNt6)
   H+ [extracellular space] + Hydroquinone [extracellular space] ⇌ H+ [cytosol] + Hydroquinone [cytosol]
   MetaNetX MNXR100703

62. L-isoleucine transport via ABC system (ILEabc)
   ATP [cytosol] + H2O [cytosol] + L-Isoleucine [extracellular space] → ADP [cytosol] + H+ [cytosol] + L-Isoleucine [cytosol] + Phosphate [cytosol]
   Genes: k141_22_126 or k141_22_127 or k141_22_349 or k141_5_3 or k141_5_4 or (k141_11_18 and k141_11_19 and k141_11_20 and k141_11_21)
   Rhea 29819, 29820; MetaNetX MNXR100821

63. L isoleucine reversible transport via proton symport (ILEt2r)
   H+ [extracellular space] + L-Isoleucine [extracellular space] → H+ [cytosol] + L-Isoleucine [cytosol]
   Genes: k141_22_195 or (k141_22_195 and k141_22_196)
   MetaNetX MNXR100822

64. Myo-Inositol transport (transport mechanism unknown - evidence from biolog data) (INOST_Et)
   Myo-Inositol [extracellular space] ⇌ Myo-Inositol [cytosol]

65. Inositol transport in via ABC transport (INSTabc)
   ATP [cytosol] + H2O [cytosol] + Myo-Inositol [extracellular space] → ADP [cytosol] + H+ [cytosol] + Myo-Inositol [cytosol] + Phosphate [cytosol]
   Genes: k141_13_23 and k141_19_28 and k141_7_19
   MetaNetX MNXR100846

66. Inositol transport in via proton symport (INSTt2)
   H+ [extracellular space] + Myo-Inositol [extracellular space] → H+ [cytosol] + Myo-Inositol [cytosol]
   Genes: k141_15_100
   MetaNetX MNXR100841

67. Lactose transport via ABC system (import) (LCTSabc)
   ATP [cytosol] + H2O [cytosol] + Lactose [extracellular space] → ADP [cytosol] + H+ [cytosol] + Lactose [cytosol] + Phosphate [cytosol]
   Genes: (k141_23_144 and k141_23_148) or (k141_5_8 and k141_6_21) or (k141_6_21 and k141_6_22)
   MetaNetX MNXR101024

68. Cysteate transport via ABC system (LCYSTabc)
   L-Cysteate [extracellular space] + ATP [cytosol] + H2O [cytosol] → L-Cysteate [cytosol] + ADP [cytosol] + H+ [cytosol] + Phosphate [cytosol]
   Genes: k141_23_23
   MetaNetX MNXR101033

69. L-leucine transport via ABC system (LEUabc)
   ATP [cytosol] + H2O [cytosol] + L-Leucine [extracellular space] → ADP [cytosol] + H+ [cytosol] + L-Leucine [cytosol] + Phosphate [cytosol]
   Genes: k141_22_126 or k141_22_127 or k141_22_349 or k141_5_3 or k141_5_4 or (k141_11_18 and k141_11_19 and k141_11_20 and k141_11_21)
   Rhea 29807, 29808; MetaNetX MNXR101054

70. L-leucine transport in via sodium symport (LEUt4rpp)
   L-Leucine [periplasm] + Sodium [periplasm] ⇌ L-Leucine [cytosol] + Sodium [cytosol]
   Rhea 29263, 29264; MetaNetX MNXR101056

71. L leucine reversible transport via proton symport (LEUt2r)
   H+ [extracellular space] + L-Leucine [extracellular space] → H+ [cytosol] + L-Leucine [cytosol]
   Genes: k141_22_195 or k141_22_22 or (k141_22_195 and k141_22_196)
   MetaNetX MNXR101055

72. Lipoate transport via proton symport (LIPOPBt)
   H+ [extracellular space] + Lipoate [extracellular space] → H+ [cytosol] + Lipoate [cytosol]
   Genes: k141_4_13

73. Laminoribiose transport via ABC-transporter (LMN2abc)
   ATP [cytosol] + H2O [cytosol] + Laminaribiose [extracellular space] → ADP [cytosol] + H+ [cytosol] + Laminaribiose [cytosol] + Phosphate [cytosol]
   Genes: (k141_19_27 and k141_19_28) or (k141_23_144 and k141_23_147 and k141_23_148)
   MetaNetX MNXR101099

74. MALTHPabc
   ATP [cytosol] + H2O [cytosol] + Maltoheptaose [extracellular space] → ADP [cytosol] + H+ [cytosol] + Maltoheptaose [cytosol] + Phosphate [cytosol]
   Genes: k141_13_23 and k141_17_35 and k141_23_339
   MetaNetX MNXR101352

75. Maltohexaose transport via ABC system (MALTHXabc)
   ATP [cytosol] + H2O [cytosol] + Maltohexaose [extracellular space] → ADP [cytosol] + H+ [cytosol] + Maltohexaose [cytosol] + Phosphate [cytosol]
   Genes: k141_13_23 and k141_19_27 and k141_19_28
   MetaNetX MNXR101353

76. Maltotriose transport via ABC system (MALTTRabc), EC 3.6.3
   ATP [cytosol] + H2O [cytosol] + Maltotriose [extracellular space] → ADP [cytosol] + H+ [cytosol] + Maltotriose [cytosol] + Phosphate [cytosol]
   Genes: k141_19_27 or (k141_19_27 and k141_19_28) or (k141_13_23 and k141_19_27 and k141_19_28)
   MetaNetX MNXR101358

77. Maltose transport via ABC system (MALTabc), EC 3.6.3.19
   ATP [cytosol] + H2O [cytosol] + Maltose [extracellular space] → ADP [cytosol] + H+ [cytosol] + Maltose [cytosol] + Phosphate [cytosol]
   Genes: k141_13_23 or k141_19_27 or (k141_10_7 and k141_20_87) or (k141_19_27 and k141_19_28) or (k141_5_8 and k141_6_21) or (k141_13_23 and k141_17_35 and k141_23_339) or (k141_13_23 and k141_22_4 and k141_5_8 and k141_7_20)
   Rhea 22132, 22133; MetaNetX MNXR101362

78. Maltose transport via PEP:Pyr PTS (MALTpts)
   Maltose [extracellular space] + Phosphoenolpyruvate [cytosol] → Maltose 6'-phosphate [cytosol] + Pyruvate [cytosol]
   Genes: k141_23_282 or k141_23_79 or (k141_23_282 and k141_23_79)
   MetaNetX MNXR101363

79. D-Malate transport (transport mechanism unknown - evidence from biolog data) (MAL_D_Et)
   D-Malate [extracellular space] ⇌ D-Malate [cytosol]

80. Mannobiose transport via ABC transporter (MANBabc)
   ATP [cytosol] + H2O [cytosol] + Mannobiose (beta-1,4) [extracellular space] → ADP [cytosol] + H+ [cytosol] + Mannobiose (beta-1,4) [cytosol] + Phosphate [cytosol]
   Genes: (k141_23_146 and k141_23_147) or (k141_15_92 and k141_23_146 and k141_23_147)
   MetaNetX MNXR101393

81. Mannotriose transport via ABC transporter (MANTRabc)
   ATP [cytosol] + H2O [cytosol] + Mannotriose (beta-1,4) [extracellular space] → ADP [cytosol] + H+ [cytosol] + Mannotriose (beta-1,4) [cytosol] + Phosphate [cytosol]
   Genes: k141_23_146 and k141_23_147
   MetaNetX MNXR101398